Transport, periplasmatic in Escherichia coli KTE160 (part 5 of 5)
Subsystem of AGORA2 Escherichia coli KTE160, a genome-scale metabolic model of Escherichia coli KTE160, version 2.01. It holds 1137 reactions.

920. SKF 104557  (N-Despropyl Ropinirole) diffusion extracellular to periplasm
   SKF 104557 (N-Despropyl Ropinirole) [extracellular space] <-> SKF 104557 (N-Despropyl Ropinirole) [periplasm]

921. SKF 96990 Glucuronide diffusion extracellular to periplasm
   SKF 96990 Glucuronide [extracellular space] <-> SKF 96990 Glucuronide [periplasm]

922. Glucuronate transport in via proton symport SKF 96990 Glucuronide, periplasmatic
   H+ [periplasm] + SKF 96990 Glucuronide [periplasm] -> H+ [cytosol] + SKF 96990 Glucuronide [cytosol]

923. beta-glucuronidase reaction product export SKF 96990, periplasmatic
   SKF 96990 [cytosol] -> SKF 96990 [periplasm]

924. SKF 96990 diffusion extracellular to periplasm
   SKF 96990 [extracellular space] <-> SKF 96990 [periplasm]

925. SKF 89124 Glucuronide diffusion extracellular to periplasm
   SKF 89124 Glucuronide [extracellular space] <-> SKF 89124 Glucuronide [periplasm]

926. Glucuronate transport in via proton symport SKF 89124 Glucuronide, periplasmatic
   H+ [periplasm] + SKF 89124 Glucuronide [periplasm] -> H+ [cytosol] + SKF 89124 Glucuronide [cytosol]

927. beta-glucuronidase reaction product export Hydroxy Ropinirole, periplasmatic
   Hydroxy Ropinirole [cytosol] -> Hydroxy Ropinirole [periplasm]

928. Hydroxy Ropinirole diffusion extracellular to periplasm
   Hydroxy Ropinirole [extracellular space] <-> Hydroxy Ropinirole [periplasm]

929. rosuvastatin-glucuronide diffusion extracellular to periplasm
   rosuvastatin-glucuronide [extracellular space] <-> rosuvastatin-glucuronide [periplasm]

930. Glucuronate transport in via proton symport rosuvastatin-glucuronide, periplasmatic
   H+ [periplasm] + rosuvastatin-glucuronide [periplasm] -> H+ [cytosol] + rosuvastatin-glucuronide [cytosol]

931. beta-glucuronidase reaction product export rosuvastatin, periplasmatic
   rosuvastatin [cytosol] -> rosuvastatin [periplasm]

932. rosuvastatin diffusion extracellular to periplasm
   rosuvastatin [extracellular space] <-> rosuvastatin [periplasm]

933. R-6-Hydroxywarfarin Glucuronate diffusion extracellular to periplasm
   R-6-Hydroxywarfarin Glucuronate [extracellular space] <-> R-6-Hydroxywarfarin Glucuronate [periplasm]

934. Glucuronate transport in via proton symport R-6-Hydroxywarfarin Glucuronate, periplasmatic
   R-6-Hydroxywarfarin Glucuronate [periplasm] + H+ [periplasm] -> R-6-Hydroxywarfarin Glucuronate [cytosol] + H+ [cytosol]

935. beta-glucuronidase reaction product export R-6-Hydroxywarfarin, periplasmatic
   R-6-Hydroxywarfarin [cytosol] -> R-6-Hydroxywarfarin [periplasm]

936. R-6-Hydroxywarfarin diffusion extracellular to periplasm
   R-6-Hydroxywarfarin [extracellular space] <-> R-6-Hydroxywarfarin [periplasm]

937. R-7-Hydroxy Warfarin Glucuronate diffusion extracellular to periplasm
   R-7-Hydroxy Warfarin Glucuronate [extracellular space] <-> R-7-Hydroxy Warfarin Glucuronate [periplasm]

938. Glucuronate transport in via proton symport R-7-Hydroxy Warfarin Glucuronate, periplasmatic
   R-7-Hydroxy Warfarin Glucuronate [periplasm] + H+ [periplasm] -> R-7-Hydroxy Warfarin Glucuronate [cytosol] + H+ [cytosol]

939. beta-glucuronidase reaction product export R-7-Hydroxywarfarin, periplasmatic
   R-7-Hydroxywarfarin [cytosol] -> R-7-Hydroxywarfarin [periplasm]

940. R-7-Hydroxywarfarin diffusion extracellular to periplasm
   R-7-Hydroxywarfarin [extracellular space] <-> R-7-Hydroxywarfarin [periplasm]

941. R-8-Hydroxywarfarin Glucuronate diffusion extracellular to periplasm
   R-8-Hydroxywarfarin Glucuronate [extracellular space] <-> R-8-Hydroxywarfarin Glucuronate [periplasm]

942. Glucuronate transport in via proton symport R-8-Hydroxywarfarin Glucuronate, periplasmatic
   R-8-Hydroxywarfarin Glucuronate [periplasm] + H+ [periplasm] -> R-8-Hydroxywarfarin Glucuronate [cytosol] + H+ [cytosol]

943. beta-glucuronidase reaction product export R-8-Hydroxywarfarin, periplasmatic
   R-8-Hydroxywarfarin [cytosol] -> R-8-Hydroxywarfarin [periplasm]

944. R-8-Hydroxywarfarin diffusion extracellular to periplasm
   R-8-Hydroxywarfarin [extracellular space] <-> R-8-Hydroxywarfarin [periplasm]

945. Salicin diffusion extracellular to periplasm
   Salicin [extracellular space] <-> Salicin [periplasm]

946. salicin transport via PEP:Pyr PTS, periplasmatic
   Phosphoenolpyruvate [cytosol] + Salicin [periplasm] -> Pyruvate [cytosol] + Salicin 6-phosphate [cytosol]

947. D-glucitol diffusion extracellular to periplasm
   D-glucitol [extracellular space] <-> D-glucitol [periplasm]

948. D sorbitol transport via PEPPyr PTS, periplasmatic
   Phosphoenolpyruvate [cytosol] + D-glucitol [periplasm] -> Pyruvate [cytosol] + D-Sorbitol 6-phosphate [cytosol]

949. beta-glucuronidase reaction product export Sb-611855 (Intermediate Of M3), periplasmatic
   Sb-611855 (Intermediate Of M3) [cytosol] -> Sb-611855 (Intermediate Of M3) [periplasm]

950. Sb-611855 (Intermediate Of M3) diffusion extracellular to periplasm
   Sb-611855 (Intermediate Of M3) [extracellular space] <-> Sb-611855 (Intermediate Of M3) [periplasm]

951. beta-glucuronidase reaction product export Sb_Y (Intermediate Of M4), periplasmatic
   Sb_Y (Intermediate Of M4) [cytosol] -> Sb_Y (Intermediate Of M4) [periplasm]

952. Sb_Y (Intermediate Of M4) diffusion extracellular to periplasm
   Sb_Y (Intermediate Of M4) [extracellular space] <-> Sb_Y (Intermediate Of M4) [periplasm]

953. SCH 488128 diffusion extracellular to periplasm
   SCH 488128 [extracellular space] <-> SCH 488128 [periplasm]

954. Glucuronate transport in via proton symport SCH 488128, periplasmatic
   H+ [periplasm] + SCH 488128 [periplasm] -> H+ [cytosol] + SCH 488128 [cytosol]

955. SCH 57871 Glucuronide diffusion extracellular to periplasm
   SCH 57871 Glucuronide [extracellular space] <-> SCH 57871 Glucuronide [periplasm]

956. Glucuronate transport in via proton symport SCH 57871 Glucuronide, periplasmatic
   H+ [periplasm] + SCH 57871 Glucuronide [periplasm] -> H+ [cytosol] + SCH 57871 Glucuronide [cytosol]

957. beta-glucuronidase reaction product export SCH 57871, periplasmatic
   SCH 57871 [cytosol] -> SCH 57871 [periplasm]

958. SCH 57871 diffusion extracellular to periplasm
   SCH 57871 [extracellular space] <-> SCH 57871 [periplasm]

959. selenite diffusion extracellular to periplasm
   selenite [extracellular space] <-> selenite [periplasm]

960. selenate diffusion extracellular to periplasm
   selenate [extracellular space] <-> selenate [periplasm]

961. D-serine diffusion extracellular to periplasm
   D-serine [extracellular space] <-> D-serine [periplasm]

962. d_Serine transport via proton symport, periplasmatic
   H+ [periplasm] + D-serine [periplasm] <-> H+ [cytosol] + D-serine [cytosol]

963. L-serine diffusion extracellular to periplasm
   L-serine [extracellular space] <-> L-serine [periplasm]

964. Major Facilitator (Mfs) Tcdb:2.A.18.8.1, periplasmatic
   H+ [periplasm] + L-serine [periplasm] -> H+ [cytosol] + L-serine [cytosol]

965. Major Facilitator (Mfs) Tcdb:2.A.1.44.1, periplasmatic
   L-serine [periplasm] <-> L-serine [cytosol]

966. Nw 1689 Acyl Glucuronide diffusion extracellular to periplasm
   Nw 1689 Acyl Glucuronide [extracellular space] <-> Nw 1689 Acyl Glucuronide [periplasm]

967. Glucuronate transport in via proton symport Nw 1689 Acyl Glucuronide, periplasmatic
   H+ [periplasm] + Nw 1689 Acyl Glucuronide [periplasm] -> H+ [cytosol] + Nw 1689 Acyl Glucuronide [cytosol]

968. beta-glucuronidase reaction product export Nw 1689 (N-Dealkylated Safinamide), periplasmatic
   Nw 1689 (N-Dealkylated Safinamide) [cytosol] -> Nw 1689 (N-Dealkylated Safinamide) [periplasm]

969. Nw 1689 (N-Dealkylated Safinamide) diffusion extracellular to periplasm
   Nw 1689 (N-Dealkylated Safinamide) [extracellular space] <-> Nw 1689 (N-Dealkylated Safinamide) [periplasm]

970. Sulfathiazole Glucuronide diffusion extracellular to periplasm
   Sulfathiazole Glucuronide [extracellular space] <-> Sulfathiazole Glucuronide [periplasm]

971. Glucuronate transport in via proton symport Sulfathiazole Glucuronide, periplasmatic
   H+ [periplasm] + Sulfathiazole Glucuronide [periplasm] -> H+ [cytosol] + Sulfathiazole Glucuronide [cytosol]

972. beta-glucuronidase reaction product export Sulfathiazole, periplasmatic
   Sulfathiazole [cytosol] -> Sulfathiazole [periplasm]

973. Sulfathiazole diffusion extracellular to periplasm
   Sulfathiazole [extracellular space] <-> Sulfathiazole [periplasm]

974. Siroheme diffusion extracellular to periplasm
   Siroheme [extracellular space] <-> Siroheme [periplasm]

975. Siroheme transport via ABC system, periplasmatic
   ATP [cytosol] + H2O [cytosol] + Siroheme [periplasm] -> ADP [cytosol] + H+ [cytosol] + phosphate [cytosol] + Siroheme [cytosol]

976. simvastatin-acyl-glucuronide diffusion extracellular to periplasm
   simvastatin-acyl-glucuronide [extracellular space] <-> simvastatin-acyl-glucuronide [periplasm]

977. Glucuronate transport in via proton symport simvastatin-acyl-glucuronide, periplasmatic
   H+ [periplasm] + simvastatin-acyl-glucuronide [periplasm] -> H+ [cytosol] + simvastatin-acyl-glucuronide [cytosol]

978. 2-Sulfamoylacetylphenol Glucuronide diffusion extracellular to periplasm
   2-Sulfamoylacetylphenol Glucuronide [extracellular space] <-> 2-Sulfamoylacetylphenol Glucuronide [periplasm]

979. Glucuronate transport in via proton symport 2-Sulfamoylacetylphenol Glucuronide, periplasmatic
   H+ [periplasm] + 2-Sulfamoylacetylphenol Glucuronide [periplasm] -> H+ [cytosol] + 2-Sulfamoylacetylphenol Glucuronide [cytosol]

980. beta-glucuronidase reaction product export 2-Sulfamoylacetylphenol, periplasmatic
   2-Sulfamoylacetylphenol [cytosol] -> 2-Sulfamoylacetylphenol [periplasm]

981. 2-Sulfamoylacetylphenol diffusion extracellular to periplasm
   2-Sulfamoylacetylphenol [extracellular space] <-> 2-Sulfamoylacetylphenol [periplasm]

982. beta-glucuronidase reaction product export simvastatin dihydroxy acid form, periplasmatic
   simvastatin dihydroxy acid form [cytosol] -> simvastatin dihydroxy acid form [periplasm]

983. simvastatin dihydroxy acid form diffusion extracellular to periplasm
   simvastatin dihydroxy acid form [extracellular space] <-> simvastatin dihydroxy acid form [periplasm]

984. SN38 glucuronide diffusion extracellular to periplasm
   SN38 glucuronide [extracellular space] <-> SN38 glucuronide [periplasm]

985. Glucuronate transport in via proton symport SN38 glucuronide, periplasmatic
   H+ [periplasm] + SN38 glucuronide [periplasm] -> H+ [cytosol] + SN38 glucuronide [cytosol]

986. beta-glucuronidase reaction product export SN-38 (active metabolite of irinotecan), periplasmatic
   SN-38 [cytosol] -> SN-38 [periplasm]

987. SN-38 diffusion extracellular to periplasm
   SN-38 [extracellular space] <-> SN-38 [periplasm]

988. sulfate diffusion extracellular to periplasm
   sulfate [extracellular space] <-> sulfate [periplasm]

989. sulfate transport in via proton symport, periplasmatic
   H+ [periplasm] + sulfate [periplasm] <-> H+ [cytosol] + sulfate [cytosol]

990. sulfate transport via ABC system, periplasmatic, EC 3.6.3.25
   ATP [cytosol] + H2O [cytosol] + sulfate [periplasm] -> ADP [cytosol] + H+ [cytosol] + phosphate [cytosol] + sulfate [cytosol]

991. Spermidine diffusion extracellular to periplasm
   Spermidine [extracellular space] <-> Spermidine [periplasm]

992. spermidine transport via ABC system, periplasmatic, EC 3.6.3.31
   ATP [cytosol] + H2O [cytosol] + Spermidine [periplasm] -> ADP [cytosol] + H+ [cytosol] + phosphate [cytosol] + Spermidine [cytosol]

993. Sulfinpyrazone Glucuronide diffusion extracellular to periplasm
   Sulfinpyrazone Glucuronide [extracellular space] <-> Sulfinpyrazone Glucuronide [periplasm]

994. Glucuronate transport in via proton symport Sulfinpyrazone Glucuronide, periplasmatic
   H+ [periplasm] + Sulfinpyrazone Glucuronide [periplasm] -> H+ [cytosol] + Sulfinpyrazone Glucuronide [cytosol]

995. Sulfinpyrazone Sulfone Glucuronide diffusion extracellular to periplasm
   Sulfinpyrazone Sulfone Glucuronide [extracellular space] <-> Sulfinpyrazone Sulfone Glucuronide [periplasm]

996. Glucuronate transport in via proton symport Sulfinpyrazone Sulfone Glucuronide, periplasmatic
   H+ [periplasm] + Sulfinpyrazone Sulfone Glucuronide [periplasm] -> H+ [cytosol] + Sulfinpyrazone Sulfone Glucuronide [cytosol]

997. beta-glucuronidase reaction product export Sulfinpyrazone Sulfone, periplasmatic
   Sulfinpyrazone Sulfone [cytosol] -> Sulfinpyrazone Sulfone [periplasm]

998. Sulfinpyrazone Sulfone diffusion extracellular to periplasm
   Sulfinpyrazone Sulfone [extracellular space] <-> Sulfinpyrazone Sulfone [periplasm]

999. beta-glucuronidase reaction product export Sulfinpyrazone, periplasmatic
   Sulfinpyrazone [cytosol] -> Sulfinpyrazone [periplasm]

1000. Sulfinpyrazone diffusion extracellular to periplasm
   Sulfinpyrazone [extracellular space] <-> Sulfinpyrazone [periplasm]

1001. Sitagliptin M3 (Ether Glucuronide Conjugate Of A Hydroxylated Derivative) diffusion extracellular to periplasm
   Sitagliptin M3 (Ether Glucuronide Conjugate Of A Hydroxylated Derivative) [extracellular space] <-> Sitagliptin M3 (Ether Glucuronide Conjugate Of A Hydroxylated Derivative) [periplasm]

1002. Glucuronate transport in via proton symport Sitagliptin M3 (Ether Glucuronide Conjugate Of A Hydroxylated Derivative), periplasm... <Preview truncated at 128 characters>
   H+ [periplasm] + Sitagliptin M3 (Ether Glucuronide Conjugate Of A Hydroxylated Derivative) [periplasm] -> H+ [cytosol] + Sitagliptin M3 (Ether Glucuronide Conjugate Of A Hydroxylated Derivative) [cytosol]

1003. Sitagliptin M4 (N-Carbomyl Glucuronide Conjugate) diffusion extracellular to periplasm
   Sitagliptin M4 (N-Carbomyl Glucuronide Conjugate) [extracellular space] <-> Sitagliptin M4 (N-Carbomyl Glucuronide Conjugate) [periplasm]

1004. Glucuronate transport in via proton symport Sitagliptin M4 (N-Carbomyl Glucuronide Conjugate), periplasmatic
   H+ [periplasm] + Sitagliptin M4 (N-Carbomyl Glucuronide Conjugate) [periplasm] -> H+ [cytosol] + Sitagliptin M4 (N-Carbomyl Glucuronide Conjugate) [cytosol]

1005. beta-glucuronidase reaction product export Sitagliptin, periplasmatic
   Sitagliptin [cytosol] -> Sitagliptin [periplasm]

1006. Sitagliptin diffusion extracellular to periplasm
   Sitagliptin [extracellular space] <-> Sitagliptin [periplasm]

1007. Stachyose diffusion extracellular to periplasm
   Stachyose [extracellular space] <-> Stachyose [periplasm]

1008. stachyose transport via ABC system (import), periplasmatic
   ATP [cytosol] + H2O [cytosol] + Stachyose [periplasm] -> ADP [cytosol] + H+ [cytosol] + phosphate [cytosol] + Stachyose [cytosol]

1009. Sucrose diffusion extracellular to periplasm
   Sucrose [extracellular space] <-> Sucrose [periplasm]

1010. sucrose transport via PEP:Pyr PTS, periplasmatic
   Phosphoenolpyruvate [cytosol] + Sucrose [periplasm] -> Pyruvate [cytosol] + Sucrose 6-phosphate [cytosol]

1011. sulfoacetate diffusion extracellular to periplasm
   sulfoacetate [extracellular space] <-> sulfoacetate [periplasm]

1012. sulfoacetate transport via ABC system, periplasmatic
   ATP [cytosol] + H2O [cytosol] + sulfoacetate [periplasm] -> ADP [cytosol] + H+ [cytosol] + phosphate [cytosol] + sulfoacetate [cytosol]

1013. S-4-Hydroxywarfarin Glucuronate diffusion extracellular to periplasm
   S-4-Hydroxywarfarin Glucuronate [extracellular space] <-> S-4-Hydroxywarfarin Glucuronate [periplasm]

1014. Glucuronate transport in via proton symport S-4-Hydroxywarfarin Glucuronate, periplasmatic
   S-4-Hydroxywarfarin Glucuronate [periplasm] + H+ [periplasm] -> S-4-Hydroxywarfarin Glucuronate [cytosol] + H+ [cytosol]

1015. beta-glucuronidase reaction product export S-4-Hydroxywarfarin, periplasmatic
   S-4-Hydroxywarfarin [cytosol] -> S-4-Hydroxywarfarin [periplasm]

1016. S-4-Hydroxywarfarin diffusion extracellular to periplasm
   S-4-Hydroxywarfarin [extracellular space] <-> S-4-Hydroxywarfarin [periplasm]

1017. S-6-Hydroxywarfarin Glucuronate diffusion extracellular to periplasm
   S-6-Hydroxywarfarin Glucuronate [extracellular space] <-> S-6-Hydroxywarfarin Glucuronate [periplasm]

1018. Glucuronate transport in via proton symport S-6-Hydroxywarfarin Glucuronate, periplasmatic
   S-6-Hydroxywarfarin Glucuronate [periplasm] + H+ [periplasm] -> S-6-Hydroxywarfarin Glucuronate [cytosol] + H+ [cytosol]

1019. beta-glucuronidase reaction product export S-6-Hydroxywarfarin, periplasmatic
   S-6-Hydroxywarfarin [cytosol] -> S-6-Hydroxywarfarin [periplasm]

1020. S-6-Hydroxywarfarin diffusion extracellular to periplasm
   S-6-Hydroxywarfarin [extracellular space] <-> S-6-Hydroxywarfarin [periplasm]

1021. D-Tagaturonate diffusion extracellular to periplasm
   D-Tagaturonate [extracellular space] <-> D-Tagaturonate [periplasm]

1022. D-Tagaturonate transport via ABC system, periplasmatic
   ATP [cytosol] + H2O [cytosol] + D-Tagaturonate [periplasm] -> ADP [cytosol] + H+ [cytosol] + phosphate [cytosol] + D-Tagaturonate [cytosol]

1023. N-(2-Methyl-3-Chlorophenyl)-Anthranilic Acid diffusion extracellular to periplasm
   N-(2-Methyl-3-Chlorophenyl)-Anthranilic Acid [extracellular space] <-> N-(2-Methyl-3-Chlorophenyl)-Anthranilic Acid [periplasm]

1024. Glucuronate transport in via proton symport N-(2-Methyl-3-Chlorophenyl)-Anthranilic Acid, periplasmatic
   H+ [periplasm] + N-(2-Methyl-3-Chlorophenyl)-Anthranilic Acid [periplasm] -> H+ [cytosol] + N-(2-Methyl-3-Chlorophenyl)-Anthranilic Acid [cytosol]

1025. Taurine diffusion extracellular to periplasm
   Taurine [extracellular space] <-> Taurine [periplasm]

1026. taurine transport via ABC system, periplasmatic, EC 3.6.3.36
   ATP [cytosol] + H2O [cytosol] + Taurine [periplasm] -> ADP [cytosol] + H+ [cytosol] + phosphate [cytosol] + Taurine [cytosol]

1027. Taurocholate diffusion extracellular to periplasm
   taurocholate [extracellular space] <-> taurocholate [periplasm]

1028. taurochenodeoxycholate diffusion extracellular to periplasm
   taurochenodeoxycholate [extracellular space] <-> taurochenodeoxycholate [periplasm]

1029. Taurodeoxycholic acid diffusion extracellular to periplasm
   Taurodeoxycholic acid [extracellular space] <-> Taurodeoxycholic acid [periplasm]

1030. Troglitazone Glucuronide diffusion extracellular to periplasm
   Troglitazone Glucuronide [extracellular space] <-> Troglitazone Glucuronide [periplasm]

1031. Glucuronate transport in via proton symport Troglitazone Glucuronide, periplasmatic
   H+ [periplasm] + Troglitazone Glucuronide [periplasm] -> H+ [cytosol] + Troglitazone Glucuronide [cytosol]

1032. beta-glucuronidase reaction product export Troglitazone, periplasmatic
   Troglitazone [cytosol] -> Troglitazone [periplasm]

1033. Troglitazone diffusion extracellular to periplasm
   Troglitazone [extracellular space] <-> Troglitazone [periplasm]

1034. Tetrahydrofolate secretion, periplasmatic
   5,6,7,8-Tetrahydrofolate [cytosol] -> 5,6,7,8-Tetrahydrofolate [periplasm]

1035. 5,6,7,8-Tetrahydrofolate diffusion extracellular to periplasm
   5,6,7,8-Tetrahydrofolate [extracellular space] <-> 5,6,7,8-Tetrahydrofolate [periplasm]

1036. Thiamin diffusion extracellular to periplasm
   Thiamin [extracellular space] <-> Thiamin [periplasm]

1037. thiamine transport via ABC system, periplasmatic
   ATP [cytosol] + H2O [cytosol] + Thiamin [periplasm] -> ADP [cytosol] + H+ [cytosol] + phosphate [cytosol] + Thiamin [cytosol]

1038. Thiamine Transport in via Proton Antiport, periplasmatic
   H+ [cytosol] + Thiamin [periplasm] <-> H+ [periplasm] + Thiamin [cytosol]

1039. L-threonine diffusion extracellular to periplasm
   L-threonine [extracellular space] <-> L-threonine [periplasm]

1040. L-threonine reversible transport via proton symport, periplasmatic
   H+ [periplasm] + L-threonine [periplasm] <-> H+ [cytosol] + L-threonine [cytosol]

1041. beta-glucuronidase reaction product export thiomethyl-sulphoxide-conjugate-acetaminophen, periplasmatic
   thiomethyl-sulphoxide-conjugate-acetaminophen [cytosol] -> thiomethyl-sulphoxide-conjugate-acetaminophen [periplasm]

1042. thiomethyl-sulphoxide-conjugate-acetaminophen diffusion extracellular to periplasm
   thiomethyl-sulphoxide-conjugate-acetaminophen [extracellular space] <-> thiomethyl-sulphoxide-conjugate-acetaminophen [periplasm]

1043. Thymidine diffusion extracellular to periplasm
   Thymidine [extracellular space] <-> Thymidine [periplasm]

1044. Thymidine Transport in via Proton Symport Reversible, periplasmatic
   H+ [periplasm] + Thymidine [periplasm] <-> H+ [cytosol] + Thymidine [cytosol]

1045. beta-glucuronidase reaction product export Tolfenamic Acid 1A, periplasmatic
   Tolfenamic Acid 1A [cytosol] -> Tolfenamic Acid 1A [periplasm]

1046. Tolfenamic Acid 1A diffusion extracellular to periplasm
   Tolfenamic Acid 1A [extracellular space] <-> Tolfenamic Acid 1A [periplasm]

1047. beta-glucuronidase reaction product export Tolfenamic Acid 1B, periplasmatic
   Tolfenamic Acid 1B [cytosol] -> Tolfenamic Acid 1B [periplasm]

1048. Tolfenamic Acid 1B diffusion extracellular to periplasm
   Tolfenamic Acid 1B [extracellular space] <-> Tolfenamic Acid 1B [periplasm]

1049. beta-glucuronidase reaction product export Tolfenamic Acid 1X, periplasmatic
   Tolfenamic Acid 1X [cytosol] -> Tolfenamic Acid 1X [periplasm]

1050. Tolfenamic Acid 1X diffusion extracellular to periplasm
   Tolfenamic Acid 1X [extracellular space] <-> Tolfenamic Acid 1X [periplasm]

1051. beta-glucuronidase reaction product export Tolfenamic Acid 2A, periplasmatic
   Tolfenamic Acid 2A [cytosol] -> Tolfenamic Acid 2A [periplasm]

1052. Tolfenamic Acid 2A diffusion extracellular to periplasm
   Tolfenamic Acid 2A [extracellular space] <-> Tolfenamic Acid 2A [periplasm]

1053. beta-glucuronidase reaction product export Tolfenamic Acid 2, periplasmatic
   Tolfenamic Acid 2 [cytosol] -> Tolfenamic Acid 2 [periplasm]

1054. Tolfenamic Acid 2 diffusion extracellular to periplasm
   Tolfenamic Acid 2 [extracellular space] <-> Tolfenamic Acid 2 [periplasm]

1055. beta-glucuronidase reaction product export Tolfenamic Acid 3, periplasmatic
   Tolfenamic Acid 3 [cytosol] -> Tolfenamic Acid 3 [periplasm]

1056. Tolfenamic Acid 3 diffusion extracellular to periplasm
   Tolfenamic Acid 3 [extracellular space] <-> Tolfenamic Acid 3 [periplasm]

1057. beta-glucuronidase reaction product export Tolfenamic Acid 4, periplasmatic
   Tolfenamic Acid 4 [cytosol] -> Tolfenamic Acid 4 [periplasm]

1058. Tolfenamic Acid 4 diffusion extracellular to periplasm
   Tolfenamic Acid 4 [extracellular space] <-> Tolfenamic Acid 4 [periplasm]

1059. N-(2-Hydroxymethyl-3-Chlorophenyl)-Anthranilic Acid  diffusion extracellular to periplasm
   N-(2-Hydroxymethyl-3-Chlorophenyl)-Anthranilic Acid [extracellular space] <-> N-(2-Hydroxymethyl-3-Chlorophenyl)-Anthranilic Acid [periplasm]

1060. Glucuronate transport in via proton symport N-(2-Hydroxymethyl-3-Chlorophenyl)-Anthranilic Acid, periplasmatic
   H+ [periplasm] + N-(2-Hydroxymethyl-3-Chlorophenyl)-Anthranilic Acid [periplasm] -> H+ [cytosol] + N-(2-Hydroxymethyl-3-Chlorophenyl)-Anthranilic Acid [cytosol]

1061. N-(2-Hydroxymethyl-3-Chloro-4-Hydroxyphenyl)-Anthranilic Acid  diffusion extracellular to periplasm
   N-(2-Hydroxymethyl-3-Chloro-4-Hydroxyphenyl)-Anthranilic Acid [extracellular space] <-> N-(2-Hydroxymethyl-3-Chloro-4-Hydroxyphenyl)-Anthranilic Acid [periplasm]

1062. Glucuronate transport in via proton symport N-(2-Hydroxymethyl-3-Chloro-4-Hydroxyphenyl)-Anthranilic Acid, periplasmatic
   H+ [periplasm] + N-(2-Hydroxymethyl-3-Chloro-4-Hydroxyphenyl)-Anthranilic Acid [periplasm] -> H+ [cytosol] + N-(2-Hydroxymethyl-3-Chloro-4-Hydroxyphenyl)-Anthranilic Acid [cytosol]

1063. N-(2-Formyl-3-Chlorophenyl) Anthranilic Acid  diffusion extracellular to periplasm
   N-(2-Formyl-3-Chlorophenyl) Anthranilic Acid [extracellular space] <-> N-(2-Formyl-3-Chlorophenyl) Anthranilic Acid [periplasm]

1064. Glucuronate transport in via proton symport N-(2-Formyl-3-Chlorophenyl) Anthranilic Acid, periplasmatic
   H+ [periplasm] + N-(2-Formyl-3-Chlorophenyl) Anthranilic Acid [periplasm] -> H+ [cytosol] + N-(2-Formyl-3-Chlorophenyl) Anthranilic Acid [cytosol]

1065. Tolfenamic Acid M4A diffusion extracellular to periplasm
   Tolfenamic Acid M4A [extracellular space] <-> Tolfenamic Acid M4A [periplasm]

1066. Glucuronate transport in via proton symport Tolfenamic Acid M4A, periplasmatic
   H+ [periplasm] + Tolfenamic Acid M4A [periplasm] -> H+ [cytosol] + Tolfenamic Acid M4A [cytosol]

1067. N-(2-Methyl-3- Chloro-4-Hydroxyphenyl)-Anthranilic Acid  diffusion extracellular to periplasm
   N-(2-Methyl-3- Chloro-4-Hydroxyphenyl)-Anthranilic Acid [extracellular space] <-> N-(2-Methyl-3- Chloro-4-Hydroxyphenyl)-Anthranilic Acid [periplasm]

1068. Glucuronate transport in via proton symport N-(2-Methyl-3- Chloro-4-Hydroxyphenyl)-Anthranilic Acid, periplasmatic
   H+ [periplasm] + N-(2-Methyl-3- Chloro-4-Hydroxyphenyl)-Anthranilic Acid [periplasm] -> H+ [cytosol] + N-(2-Methyl-3- Chloro-4-Hydroxyphenyl)-Anthranilic Acid [cytosol]

1069. Tolfenamic Acid M5A diffusion extracellular to periplasm
   Tolfenamic Acid M5A [extracellular space] <-> Tolfenamic Acid M5A [periplasm]

1070. Glucuronate transport in via proton symport Tolfenamic Acid M5A, periplasmatic
   H+ [periplasm] + Tolfenamic Acid M5A [periplasm] -> H+ [cytosol] + Tolfenamic Acid M5A [cytosol]

1071. Tolfenamic Acid M5B diffusion extracellular to periplasm
   Tolfenamic Acid M5B [extracellular space] <-> Tolfenamic Acid M5B [periplasm]

1072. Glucuronate transport in via proton symport Tolfenamic Acid M5B, periplasmatic
   H+ [periplasm] + Tolfenamic Acid M5B [periplasm] -> H+ [cytosol] + Tolfenamic Acid M5B [cytosol]

1073. N-(2-Methyl-3-Chloro-5-Hydroxyphenyl)-Anthranilic Acid  diffusion extracellular to periplasm
   N-(2-Methyl-3-Chloro-5-Hydroxyphenyl)-Anthranilic Acid [extracellular space] <-> N-(2-Methyl-3-Chloro-5-Hydroxyphenyl)-Anthranilic Acid [periplasm]

1074. Glucuronate transport in via proton symport N-(2-Methyl-3-Chloro-5-Hydroxyphenyl)-Anthranilic Acid, periplasmatic
   H+ [periplasm] + N-(2-Methyl-3-Chloro-5-Hydroxyphenyl)-Anthranilic Acid [periplasm] -> H+ [cytosol] + N-(2-Methyl-3-Chloro-5-Hydroxyphenyl)-Anthranilic Acid [cytosol]

1075. beta-glucuronidase reaction product export N-(2-Methyl-3-Chloro-5-Hydroxyphenyl)-Anthranilic Acid, periplasmatic
   N-(2-Methyl-3-Chloro-5-Hydroxyphenyl)-Anthranilic Acid [cytosol] -> N-(2-Methyl-3-Chloro-5-Hydroxyphenyl)-Anthranilic Acid [periplasm]

1076. N-(2-Carboxy-3-Chlorophenyl)-Anthranilic Acid  diffusion extracellular to periplasm
   N-(2-Carboxy-3-Chlorophenyl)-Anthranilic Acid [extracellular space] <-> N-(2-Carboxy-3-Chlorophenyl)-Anthranilic Acid [periplasm]

1077. Glucuronate transport in via proton symport N-(2-Carboxy-3-Chlorophenyl)-Anthranilic Acid, periplasmatic
   H+ [periplasm] + N-(2-Carboxy-3-Chlorophenyl)-Anthranilic Acid [periplasm] -> H+ [cytosol] + N-(2-Carboxy-3-Chlorophenyl)-Anthranilic Acid [cytosol]

1078. N-(2-Methyl-3-Chloro-4-Metoxyphenyl)-Anthranilic Acid  diffusion extracellular to periplasm
   N-(2-Methyl-3-Chloro-4-Metoxyphenyl)-Anthranilic Acid [extracellular space] <-> N-(2-Methyl-3-Chloro-4-Metoxyphenyl)-Anthranilic Acid [periplasm]

1079. Glucuronate transport in via proton symport N-(2-Methyl-3-Chloro-4-Metoxyphenyl)-Anthranilic Acid, periplasmatic
   H+ [periplasm] + N-(2-Methyl-3-Chloro-4-Metoxyphenyl)-Anthranilic Acid [periplasm] -> H+ [cytosol] + N-(2-Methyl-3-Chloro-4-Metoxyphenyl)-Anthranilic Acid [cytosol]

1080. beta-glucuronidase reaction product export Tolfenamic Acid, periplasmatic
   Tolfenamic Acid [cytosol] -> Tolfenamic Acid [periplasm]

1081. Tolfenamic Acid diffusion extracellular to periplasm
   Tolfenamic Acid [extracellular space] <-> Tolfenamic Acid [periplasm]

1082. Telmisartan Glucuronide diffusion extracellular to periplasm
   Telmisartan Glucuronide [extracellular space] <-> Telmisartan Glucuronide [periplasm]

1083. Glucuronate transport in via proton symport Telmisartan Glucuronide, periplasmatic
   H+ [periplasm] + Telmisartan Glucuronide [periplasm] -> H+ [cytosol] + Telmisartan Glucuronide [cytosol]

1084. beta-glucuronidase reaction product export Telmisartan, periplasmatic
   Telmisartan [cytosol] -> Telmisartan [periplasm]

1085. Telmisartan diffusion extracellular to periplasm
   Telmisartan [extracellular space] <-> Telmisartan [periplasm]

1086. beta-glucuronidase reaction product export thiomethyl-conjugate-acetaminophen, periplasmatic
   thiomethyl-conjugate-acetaminophen [cytosol] -> thiomethyl-conjugate-acetaminophen [periplasm]

1087. thiomethyl-conjugate-acetaminophen diffusion extracellular to periplasm
   thiomethyl-conjugate-acetaminophen [extracellular space] <-> thiomethyl-conjugate-acetaminophen [periplasm]

1088. Trimethylamine N-oxide diffusion extracellular to periplasm
   Trimethylamine N-oxide [extracellular space] <-> Trimethylamine N-oxide [periplasm]

1089. trimethylamine diffusion extracellular to periplasm
   trimethylamine [extracellular space] <-> trimethylamine [periplasm]

1090. Tolcapone N-Acetyl Amino Glucuronide diffusion extracellular to periplasm
   Tolcapone N-Acetyl Amino Glucuronide [extracellular space] <-> Tolcapone N-Acetyl Amino Glucuronide [periplasm]

1091. Glucuronate transport in via proton symport Tolcapone N-Acetyl Amino Glucuronide, periplasmatic
   H+ [periplasm] + Tolcapone N-Acetyl Amino Glucuronide [periplasm] -> H+ [cytosol] + Tolcapone N-Acetyl Amino Glucuronide [cytosol]

1092. beta-glucuronidase reaction product export Tolcapone N-Acetyl Amino Metabolite, periplasmatic
   Tolcapone N-Acetyl Amino Metabolite [cytosol] -> Tolcapone N-Acetyl Amino Metabolite [periplasm]

1093. Tolcapone N-Acetyl Amino Metabolite diffusion extracellular to periplasm
   Tolcapone N-Acetyl Amino Metabolite [extracellular space] <-> Tolcapone N-Acetyl Amino Metabolite [periplasm]

1094. Tolcapone Amine Glucuronide diffusion extracellular to periplasm
   Tolcapone Amine Glucuronide [extracellular space] <-> Tolcapone Amine Glucuronide [periplasm]

1095. Glucuronate transport in via proton symport Tolcapone Amine Glucuronide, periplasmatic
   H+ [periplasm] + Tolcapone Amine Glucuronide [periplasm] -> H+ [cytosol] + Tolcapone Amine Glucuronide [cytosol]

1096. beta-glucuronidase reaction product export Tolcapone Amine Derivative, periplasmatic
   Tolcapone Amine Derivative [cytosol] -> Tolcapone Amine Derivative [periplasm]

1097. Tolcapone Amine Derivative diffusion extracellular to periplasm
   Tolcapone Amine Derivative [extracellular space] <-> Tolcapone Amine Derivative [periplasm]

1098. Tolcapone 3-Beta-D-Glucuronide diffusion extracellular to periplasm
   Tolcapone 3-Beta-D-Glucuronide [extracellular space] <-> Tolcapone 3-Beta-D-Glucuronide [periplasm]

1099. Glucuronate transport in via proton symport Tolcapone 3-Beta-D-Glucuronide, periplasmatic
   H+ [periplasm] + Tolcapone 3-Beta-D-Glucuronide [periplasm] -> H+ [cytosol] + Tolcapone 3-Beta-D-Glucuronide [cytosol]

1100. beta-glucuronidase reaction product export Tolcapone?Ñ?è, periplasmatic
   Tolcapone [cytosol] -> Tolcapone [periplasm]

1101. Tolcapone?Ñ?è diffusion extracellular to periplasm
   Tolcapone [extracellular space] <-> Tolcapone [periplasm]

1102. beta-glucuronidase reaction product export Tempol Hydroxylamine, periplasmatic
   Tempol Hydroxylamine [cytosol] -> Tempol Hydroxylamine [periplasm]

1103. Tempol Hydroxylamine diffusion extracellular to periplasm
   Tempol Hydroxylamine [extracellular space] <-> Tempol Hydroxylamine [periplasm]

1104. Tempol 1-O-Glucuronide And 4-O-Glucoside diffusion extracellular to periplasm
   Tempol 1-O-Glucuronide And 4-O-Glucoside [extracellular space] <-> Tempol 1-O-Glucuronide And 4-O-Glucoside [periplasm]

1105. Glucuronate transport in via proton symport Tempol 1-O-Glucuronide And 4-O-Glucoside, periplasmatic
   H+ [periplasm] + Tempol 1-O-Glucuronide And 4-O-Glucoside [periplasm] -> H+ [cytosol] + Tempol 1-O-Glucuronide And 4-O-Glucoside [cytosol]

1106. Tempol 4-O-Glucuronide diffusion extracellular to periplasm
   Tempol 4-O-Glucuronide [extracellular space] <-> Tempol 4-O-Glucuronide [periplasm]

1107. Glucuronate transport in via proton symport Tempol 4-O-Glucuronide, periplasmatic
   H+ [periplasm] + Tempol 4-O-Glucuronide [periplasm] -> H+ [cytosol] + Tempol 4-O-Glucuronide [cytosol]

1108. beta-glucuronidase reaction product export Tempol 4-O-Glucoside, periplasmatic
   Tempol 4-O-Glucoside [cytosol] -> Tempol 4-O-Glucoside [periplasm]

1109. Tempol 4-O-Glucoside diffusion extracellular to periplasm
   Tempol 4-O-Glucoside [extracellular space] <-> Tempol 4-O-Glucoside [periplasm]

1110. Trehalose diffusion extracellular to periplasm
   Trehalose [extracellular space] <-> Trehalose [periplasm]

1111. trehalose transport via PEP:Pyr PTS, periplasmatic, EC 2.7.1.69
   Phosphoenolpyruvate [cytosol] + Trehalose [periplasm] -> Pyruvate [cytosol] + alpha,alpha-Trehalose 6-phosphate [cytosol]

1112. L-tryptophan diffusion extracellular to periplasm
   L-tryptophan [extracellular space] <-> L-tryptophan [periplasm]

1113. L-tryptophan reversible transport via proton symport, periplasmatic
   H+ [periplasm] + L-tryptophan [periplasm] <-> H+ [cytosol] + L-tryptophan [cytosol]

1114. thiomethyl-sulphoxide-acetaminophen-glucuronide diffusion extracellular to periplasm
   thiomethyl-sulphoxide-acetaminophen-glucuronide [extracellular space] <-> thiomethyl-sulphoxide-acetaminophen-glucuronide [periplasm]

1115. Glucuronate transport in via proton symport thiomethyl-sulphoxide-acetaminophen-glucuronide, periplasmatic
   H+ [periplasm] + thiomethyl-sulphoxide-acetaminophen-glucuronide [periplasm] -> H+ [cytosol] + thiomethyl-sulphoxide-acetaminophen-glucuronide [cytosol]

1116. thiosulfate(2-) diffusion extracellular to periplasm
   thiosulfate(2-) [extracellular space] <-> thiosulfate(2-) [periplasm]

1117. thiosulfate transport via ABC system, periplasmatic, EC 3.6.3.25
   ATP [cytosol] + H2O [cytosol] + thiosulfate(2-) [periplasm] -> ADP [cytosol] + H+ [cytosol] + phosphate [cytosol] + thiosulfate(2-) [cytosol]

1118. tetradecanoate (n-C14:0) diffusion extracellular to periplasm
   tetradecanoate (n-C14:0) [extracellular space] <-> tetradecanoate (n-C14:0) [periplasm]

1119. Tetradecanoate transport via proton symport, periplasmatic
   H+ [periplasm] + tetradecanoate (n-C14:0) [periplasm] -> H+ [cytosol] + tetradecanoate (n-C14:0) [cytosol]

1120. L-tyrosine diffusion extracellular to periplasm
   L-tyrosine [extracellular space] <-> L-tyrosine [periplasm]

1121. L-tyrosine reversible transport via proton symport, periplasmatic
   H+ [periplasm] + L-tyrosine [periplasm] <-> H+ [cytosol] + L-tyrosine [cytosol]

1122. uracil diffusion extracellular to periplasm
   uracil [extracellular space] <-> uracil [periplasm]

1123. uracil transport in via proton symport, periplasmatic
   H+ [periplasm] + uracil [periplasm] -> H+ [cytosol] + uracil [cytosol]

1124. Uridine diffusion extracellular to periplasm
   Uridine [extracellular space] <-> Uridine [periplasm]

1125. Uridine Transport in via Proton Symport Reversible, periplasmatic
   H+ [periplasm] + Uridine [periplasm] <-> H+ [cytosol] + Uridine [cytosol]

1126. L-valine diffusion extracellular to periplasm
   L-valine [extracellular space] <-> L-valine [periplasm]

1127. L-valine transport via ABC system, periplasmatic
   ATP [cytosol] + H2O [cytosol] + L-valine [periplasm] -> ADP [cytosol] + H+ [cytosol] + phosphate [cytosol] + L-valine [cytosol]

1128. L-valine reversible transport via proton symport, periplasmatic
   H+ [periplasm] + L-valine [periplasm] <-> H+ [cytosol] + L-valine [cytosol]

1129. Xanthine diffusion extracellular to periplasm
   Xanthine [extracellular space] <-> Xanthine [periplasm]

1130. xanthine transport in via proton symport, periplasmatic
   H+ [periplasm] + Xanthine [periplasm] -> H+ [cytosol] + Xanthine [cytosol]

1131. xanthosine diffusion extracellular to periplasm
   xanthosine [extracellular space] <-> xanthosine [periplasm]

1132. Xanthosine transport via proton symport (periplasm), periplasmatic
   H+ [periplasm] + xanthosine [periplasm] <-> H+ [cytosol] + xanthosine [cytosol]

1133. aldehydo-D-xylose diffusion extracellular to periplasm
   aldehydo-D-xylose [extracellular space] <-> aldehydo-D-xylose [periplasm]

1134. D-xylose transport via ABC system, periplasmatic
   ATP [cytosol] + H2O [cytosol] + aldehydo-D-xylose [periplasm] -> ADP [cytosol] + H+ [cytosol] + phosphate [cytosol] + aldehydo-D-xylose [cytosol]

1135. D-Xylose Reversible Transport, periplasmatic
   aldehydo-D-xylose [periplasm] <-> aldehydo-D-xylose [cytosol]

1136. Zinc diffusion extracellular to periplasm
   Zinc [extracellular space] <-> Zinc [periplasm]

1137. zinc transport via ABC system, periplasmatic, EC 3.6.3.5
   ATP [cytosol] + H2O [cytosol] + Zinc [periplasm] -> ADP [cytosol] + H+ [cytosol] + phosphate [cytosol] + Zinc [cytosol]